A KEGG organism pathway
Organism: Providencia zhijiangensis (Prokaryotes > Bacteria > Enterobacteria > Providencia)
Genes are placed on KEGG's reference pathway by orthology. The organism may not use every step.
Only part of this genome's gene assignments is listed here. (part 4 of 6)

Reaction sequence 58 (genes listed for only part of it)
Step 5: (S)-Malate <=> Fumarate. Reaction R01082 (fumC), as in step 7 of reaction sequence 21.
Step 6: Fumarate <=> Succinate. Reaction R02164 (sdhA, sdhC, sdhD, frdA, frdC, frdD), as in step 6 of reaction sequence 21.
Step 7: Succinate <=> Succinyl-CoA. Reaction R00405 (sucD, sucC), as in step 4 of reaction sequence 26.
Step 8: Succinyl-CoA <=> 2-Oxoglutarate. Reaction R01197.
Step 9: 2-Oxoglutarate <=> Isocitrate. Reaction R00267 (icd), as in step 3 of reaction sequence 17.
Step 10: Isocitrate <=> cis-Aconitate. Reaction R01900 (acnB, acnA), as in step 2 of reaction sequence 17.
Step 11: cis-Aconitate <=> Citrate. Reaction R01325 (acnB, acnA), as in step 2 of reaction sequence 17.
Step 12: Citrate <=> (3S)-Citryl-CoA. Reaction R01322.
Step 13: (3S)-Citryl-CoA <=> Oxaloacetate + Acetyl-CoA. Reaction R00354.

Reaction sequence 59 (genes listed for only part of it)
Step 1: L-Glutamyl-tRNA(Glu) <=> (S)-4-Amino-5-oxopentanoate. Reaction R04109 (hemA), as in step 2 of reaction sequence 6.
Step 2: (S)-4-Amino-5-oxopentanoate <=> 5-Aminolevulinate. Reaction R02272 (hemL), as in step 3 of reaction sequence 6.
Step 3: 5-Aminolevulinate <=> Porphobilinogen. Reaction R00036 (hemB), as in step 4 of reaction sequence 6.
Step 4: Porphobilinogen <=> Hydroxymethylbilane. Reaction R00084 (hemC), as in step 5 of reaction sequence 6.
Step 5: Hydroxymethylbilane <=> Uroporphyrinogen III. Reaction R03165.
Step 6: Uroporphyrinogen III <=> Precorrin 2. 2 S-Adenosyl-L-methionine + Uroporphyrinogen III <=> 2 S-Adenosyl-L-homocysteine + Precorrin 2 (R03194, EC 2.1.1.107). Catalysed by uroporphyrin-III C-methyltransferase / precorrin-2 dehydrogenase / sirohydrochlorin ferrochelatase: cysG (QS795_013495); uroporphyrin-III C-methyltransferase: hemX (QS795_016280).
Step 7: Precorrin 2 <=> Sirohydrochlorin. Precorrin 2 + NAD+ <=> Sirohydrochlorin + NADH + H+ (R03947, EC 1.3.1.76). Catalysed by uroporphyrin-III C-methyltransferase / precorrin-2 dehydrogenase / sirohydrochlorin ferrochelatase: cysG.
Step 8: Sirohydrochlorin <=> Siroheme. Siroheme + 2 H+ <=> Fe2+ + Sirohydrochlorin (R02864, EC 4.99.1.4). Catalysed by uroporphyrin-III C-methyltransferase / precorrin-2 dehydrogenase / sirohydrochlorin ferrochelatase: cysG.

Reaction sequence 60 (genes listed for only part of it)
Step 1: Malonyl-[acyl-carrier protein] <=> Malonyl-[acp] methyl ester. S-Adenosyl-L-methionine + Malonyl-[acyl-carrier protein] <=> S-Adenosyl-L-homocysteine + Malonyl-[acp] methyl ester (R09543, EC 2.1.1.197). Catalysed by malonyl-CoA O-methyltransferase: bioC (QS795_004860).
Step 2: Malonyl-[acp] methyl ester <=> 3-Ketoglutaryl-[acp] methyl ester. Malonyl-[acp] methyl ester + Malonyl-[acyl-carrier protein] <=> 3-Ketoglutaryl-[acp] methyl ester + CO2 + Acyl-carrier protein (R10115, EC 2.3.1.179, 2.3.1.41). Catalysed by 3-oxoacyl-[acyl-carrier-protein] synthase I: QS795_000625; 3-oxoacyl-[acyl-carrier-protein] synthase II: fabF.
Step 3: 3-Ketoglutaryl-[acp] methyl ester <=> 3-Hydroxyglutaryl-[acp] methyl ester. Reaction R10116.
Step 4: 3-Hydroxyglutaryl-[acp] methyl ester <=> Enoylglutaryl-[acp] methyl ester. 3-Hydroxyglutaryl-[acp] methyl ester <=> Enoylglutaryl-[acp] methyl ester + H2O (R10117, EC 4.2.1.59). Catalysed by 3-hydroxyacyl-[acyl-carrier-protein] dehydratase: fabZ.
Step 5: Enoylglutaryl-[acp] methyl ester <=> Glutaryl-[acp] methyl ester. Reaction R10118.
Step 6: Glutaryl-[acp] methyl ester <=> 3-Ketopimeloyl-[acp] methyl ester. Glutaryl-[acp] methyl ester + Malonyl-[acyl-carrier protein] <=> 3-Ketopimeloyl-[acp] methyl ester + CO2 + Acyl-carrier protein (R10119, EC 2.3.1.179, 2.3.1.41). Catalysed by 3-oxoacyl-[acyl-carrier-protein] synthase I: QS795_000625; 3-oxoacyl-[acyl-carrier-protein] synthase II: fabF.
Step 7: 3-Ketopimeloyl-[acp] methyl ester <=> 3-Hydroxypimeloyl-[acp] methyl ester. Reaction R10120.
Step 8: 3-Hydroxypimeloyl-[acp] methyl ester <=> Enoylpimeloyl-[acp] methyl ester. 3-Hydroxypimeloyl-[acp] methyl ester <=> Enoylpimeloyl-[acp] methyl ester + H2O (R10121, EC 4.2.1.59). Catalysed by 3-hydroxyacyl-[acyl-carrier-protein] dehydratase: fabZ.
Step 9: Enoylpimeloyl-[acp] methyl ester <=> Pimeloyl-[acyl-carrier protein] methyl ester. Reaction R10122.
Step 10: Pimeloyl-[acyl-carrier protein] methyl ester <=> Pimeloyl-[acyl-carrier protein]. Pimeloyl-[acyl-carrier protein] methyl ester + H2O <=> Pimeloyl-[acyl-carrier protein] + Methanol (R09725, EC 3.1.1.85). Catalysed by pimeloyl-[acyl-carrier protein] methyl ester esterase: bioH (QS795_000920).

Reaction sequence 61 (genes listed for only part of it)
Step 1: L-Aspartate <=> Iminoaspartate. L-Aspartate + Oxygen <=> Iminoaspartate + Hydrogen peroxide (R00481, EC 1.4.3.16). Catalysed by L-aspartate oxidase: nadB (QS795_011685).
Step 2: Iminoaspartate <=> Quinolinate. Quinolinate + 2 H2O + Orthophosphate <=> Iminoaspartate + Glycerone phosphate (R04292, EC 2.5.1.72). Catalysed by quinolinate synthase: nadA (QS795_004770).
Step 3: Quinolinate <=> Nicotinate D-ribonucleotide. Nicotinate D-ribonucleotide + Diphosphate + CO2 <=> Quinolinate + 5-Phospho-alpha-D-ribose 1-diphosphate (R03348, EC 2.4.2.19). Catalysed by nicotinate-nucleotide pyrophosphorylase (carboxylating): nadC (QS795_012290).
Step 4: Nicotinate D-ribonucleotide <=> Deamino-NAD+. ATP + Nicotinate D-ribonucleotide <=> Diphosphate + Deamino-NAD+ (R03005, EC 2.7.7.1, 2.7.7.18). Catalysed by nicotinate-nucleotide adenylyltransferase: nadD (QS795_004395); HTH-type transcriptional regulator, transcriptional repressor of NAD biosynthesis genes: nadR (QS795_002740).
Step 5: Deamino-NAD+ <=> NAD+. Reaction R00189 or R00257.

Reaction sequence 62 (genes listed for only part of it)
Step 1: GTP <=> (8S)-3',8-Cyclo-7,8-dihydroguanosine 5'-triphosphate. GTP + S-Adenosyl-L-methionine + Reduced acceptor <=> (8S)-3',8-Cyclo-7,8-dihydroguanosine 5'-triphosphate + 5'-Deoxyadenosine + L-Methionine + Acceptor (R09394, EC 4.1.99.22). Catalysed by GTP 3',8-cyclase: moaA (QS795_004905).
Step 2: (8S)-3',8-Cyclo-7,8-dihydroguanosine 5'-triphosphate <=> Precursor Z. (8S)-3',8-Cyclo-7,8-dihydroguanosine 5'-triphosphate + H2O <=> Precursor Z + Diphosphate (R11372, EC 4.6.1.17). Catalysed by cyclic pyranopterin monophosphate synthase: moaC (QS795_004910).
Step 3: Precursor Z <=> Molybdopterin. Precursor Z + 2 Thiocarboxy-[sulfur-carrier protein] <=> Molybdopterin + 2 Sulfur-carrier protein (R09395, EC 2.8.1.12). Catalysed by molybdopterin synthase catalytic subunit: moaE (QS795_004920).
Step 4: Molybdopterin <=> Adenylated molybdopterin. ATP + Molybdopterin <=> Diphosphate + Adenylated molybdopterin (R09726, EC 2.7.7.75). Catalysed by molybdopterin adenylyltransferase: mog (QS795_002860).
Step 5: Adenylated molybdopterin <=> Molybdoenzyme molybdenum cofactor. Reaction R09735.

Reaction sequence 63 (genes listed for only part of it)
Step 1: AMP <=> IMP. Reaction R00181.
Step 2: IMP <=> Inosine. IMP + H2O <=> Inosine + Orthophosphate (R01126, EC 3.1.3.5). Catalysed by 5'/3'-nucleotidase: surE (QS795_013455); 5'-nucleotidase / UDP-sugar diphosphatase: ushA (QS795_012950).
Step 3: From the substrate of step 1: AMP <=> Adenosine. AMP + H2O <=> Adenosine + Orthophosphate (R00183, EC 3.1.3.5). Catalysed by 5'/3'-nucleotidase: surE; 5'-nucleotidase / UDP-sugar diphosphatase: ushA.
Step 4: Adenosine <=> Inosine. Adenosine + H2O <=> Inosine + Ammonia (R01560, EC 3.5.4.4). Catalysed by adenosine deaminase: add (QS795_008600); purine-nucleoside/S-methyl-5'-thioadenosine phosphorylase / adenosine deaminase: yfiH (QS795_004230).
Step 5: Inosine <=> Hypoxanthine. Inosine + Orthophosphate <=> Hypoxanthine + alpha-D-Ribose 1-phosphate (R01863, EC 2.4.2.1). Catalysed by purine-nucleoside phosphorylase: deoD (QS795_002675); purine-nucleoside/S-methyl-5'-thioadenosine phosphorylase / adenosine deaminase: yfiH.
Step 6: Hypoxanthine <=> Xanthine. Reaction R01768 or R01769.
Step 7: Xanthine <=> Urate. Reaction R02103 or R02107.

Reaction sequence 64 (genes listed for only part of it)
Step 1: Ammonia <=> L-Glutamine. ATP + L-Glutamate + Ammonia <=> ADP + Orthophosphate + L-Glutamine (R00253, EC 6.3.1.2). Catalysed by glutamine synthetase: glnA (QS795_001110).
Step 2: L-Glutamine <=> Carbamoyl phosphate. Reaction R00575 (carB, carA), as in step 1 of reaction sequence 25.
Step 3: Carbamoyl phosphate <=> L-Citrulline. Carbamoyl phosphate + L-Ornithine <=> Orthophosphate + L-Citrulline (R01398, EC 2.1.3.3). Catalysed by ornithine carbamoyltransferase: argF (QS795_015605).
Step 4: L-Citrulline <=> N-(L-Arginino)succinate. Reaction R01954.
Step 5: N-(L-Arginino)succinate <=> L-Arginine. N-(L-Arginino)succinate <=> Fumarate + L-Arginine (R01086, EC 4.3.2.1). Catalysed by argininosuccinate lyase: argH (QS795_016815).
Step 6: L-Arginine <=> CO2 + Ammonia. Reaction R13308.

Reaction sequence 65 (genes listed for only part of it)
Step 1: Tetrahydrofolate <=> 5,10-Methylenetetrahydrofolate. 5,10-Methylenetetrahydrofolate + Glycine + H2O <=> Tetrahydrofolate + L-Serine (R00945, EC 2.1.2.1). Catalysed by glycine hydroxymethyltransferase: glyA (QS795_011520).
Step 2: 5,10-Methylenetetrahydrofolate <=> 5,10-Methenyltetrahydrofolate. 5,10-Methylenetetrahydrofolate + NADP+ <=> 5,10-Methenyltetrahydrofolate + NADPH (R01220, EC 1.5.1.5). Catalysed by methylenetetrahydrofolate dehydrogenase (NADP+) / methenyltetrahydrofolate cyclohydrolase: folD (QS795_012840).
Step 3: 5,10-Methenyltetrahydrofolate <=> 10-Formyltetrahydrofolate. 5,10-Methenyltetrahydrofolate + H2O <=> 10-Formyltetrahydrofolate + H+ (R01655, EC 3.5.4.9). Catalysed by methylenetetrahydrofolate dehydrogenase (NADP+) / methenyltetrahydrofolate cyclohydrolase: folD.
Step 4: 10-Formyltetrahydrofolate <=> Tetrahydrofolate. Reaction R00943.

Reaction sequence 66 (genes listed for only part of it)
Step 1: 3,4-Dihydroxyphenylacetate <=> 2-Hydroxy-5-carboxymethylmuconate semialdehyde. 3,4-Dihydroxyphenylacetate + Oxygen <=> 2-Hydroxy-5-carboxymethylmuconate semialdehyde (R03303, EC 1.13.11.15). Catalysed by 3,4-dihydroxyphenylacetate 2,3-dioxygenase: hpaD (QS795_003560).
Step 2: 2-Hydroxy-5-carboxymethylmuconate semialdehyde <=> 5-Carboxymethyl-2-hydroxymuconate. 2-Hydroxy-5-carboxymethylmuconate semialdehyde + NAD+ + H2O <=> 5-Carboxymethyl-2-hydroxymuconate + NADH + H+ (R04418, EC 1.2.1.60). Catalysed by 5-carboxymethyl-2-hydroxymuconic-semialdehyde dehydrogenase: hpaE (QS795_003565).
Step 3: 5-Carboxymethyl-2-hydroxymuconate <=> 5-Carboxy-2-oxohept-3-enedioate (R04379, EC 5.3.3.10). Catalysed by 5-carboxymethyl-2-hydroxymuconate isomerase: QS795_003555.
Step 4: 5-Carboxy-2-oxohept-3-enedioate <=> 2-Hydroxyhepta-2,4-dienedioate. Reaction R04380.
Step 5: 2-Hydroxyhepta-2,4-dienedioate <=> 2-Oxohept-3-enedioate. Reaction R04134.

Reaction sequence 67 (genes listed for only part of it)
Step 1: Pyruvate <=> (R)-2-Methylmalate. Reaction R07399.
Step 2: (R)-2-Methylmalate <=> 2-Methylmaleate. (R)-2-Methylmalate <=> 2-Methylmaleate + H2O (R03896, EC 4.2.1.35). Catalysed by 3-isopropylmalate/(R)-2-methylmalate dehydratase large subunit: leuC; 3-isopropylmalate/(R)-2-methylmalate dehydratase small subunit: leuD.
Step 3: 2-Methylmaleate <=> D-erythro-3-Methylmalate. 2-Methylmaleate + H2O <=> D-erythro-3-Methylmalate (R03898, EC 4.2.1.35). Catalysed by 3-isopropylmalate/(R)-2-methylmalate dehydratase large subunit: leuC; 3-isopropylmalate/(R)-2-methylmalate dehydratase small subunit: leuD.
Step 4: D-erythro-3-Methylmalate <=> 2-Oxobutanoate. 2-Oxobutanoate + CO2 + NADH + H+ <=> D-erythro-3-Methylmalate + NAD+ (R00994, EC 1.1.1.85). Catalysed by 3-isopropylmalate dehydrogenase: leuB.

Reaction sequence 68
Step 1: Nitrate <=> Nitrite. Nitrite + Acceptor + H2O <=> Nitrate + Reduced acceptor (R00798, EC 1.7.99.-). Catalysed by nitrate reductase (cytochrome): napA (QS795_012715); nitrate reductase (cytochrome), electron transfer subunit: napB (QS795_012700). Alternatively: 2 Ferrocytochrome + Nitrate <=> 2 Ferricytochrome + Nitrite + H2O (R03071, EC 1.9.6.1). Catalysed by nitrate reductase (cytochrome): napA.
Step 2: Nitrite <=> Ammonia. Ammonia + 2 H2O + 6 Ferricytochrome c <=> Nitrite + 6 Ferrocytochrome c + 6 H+ (R05712, EC 1.7.2.2). Catalysed by nitrite reductase (cytochrome c-552): nrfA (QS795_012730).

Reaction sequence 69 (genes listed for only part of it)
Step 1: L-Methionine <=> S-Adenosyl-L-methionine. Orthophosphate + Diphosphate + S-Adenosyl-L-methionine <=> ATP + L-Methionine + H2O (R00177, EC 2.5.1.6). Catalysed by S-adenosylmethionine synthetase: metK (QS795_012545).
Step 2: S-Adenosyl-L-methionine <=> S-Adenosyl-L-homocysteine. Reaction R10404.
Step 3: S-Adenosyl-L-homocysteine <=> S-Ribosyl-L-homocysteine. S-Adenosyl-L-homocysteine + H2O <=> S-Ribosyl-L-homocysteine + Adenine (R00194, EC 3.2.2.9). Catalysed by adenosylhomocysteine nucleosidase: mtnN (QS795_013130).
Step 4: S-Ribosyl-L-homocysteine <=> L-Homocysteine. S-Ribosyl-L-homocysteine <=> (S)-4,5-Dihydroxypentane-2,3-dione + L-Homocysteine (R01291, EC 4.4.1.21). Catalysed by S-ribosylhomocysteine lyase: luxS (QS795_004155).
Step 5: L-Homocysteine <=> L-Cystathionine. Reaction R10305.
Step 6: L-Cystathionine <=> L-Cysteine. Reaction R01001.

Reaction sequence 70 (genes listed for only part of it)
Step 1: 5-(2-Hydroxyethyl)-4-methylthiazole <=> 4-Methyl-5-(2-phosphooxyethyl)thiazole. Reaction R04448.
Step 2: New starting compound: 4-Amino-5-hydroxymethyl-2-methylpyrimidine <=> 4-Amino-2-methyl-5-(phosphooxymethyl)pyrimidine. ATP + 4-Amino-5-hydroxymethyl-2-methylpyrimidine <=> ADP + 4-Amino-2-methyl-5-(phosphooxymethyl)pyrimidine (R03471, EC 2.7.1.49). Catalysed by hydroxymethylpyrimidine/phosphomethylpyrimidine kinase: thiD.
Step 3: 4-Amino-2-methyl-5-(phosphooxymethyl)pyrimidine <=> 4-Amino-5-hydroxymethyl-2-methylpyrimidine diphosphate. Reaction R04509 (thiD), as in step 7 of reaction sequence 24.
Step 4: 4-Amino-5-hydroxymethyl-2-methylpyrimidine diphosphate + 4-Methyl-5-(2-phosphooxyethyl)thiazole <=> Thiamin monophosphate. 4-Amino-5-hydroxymethyl-2-methylpyrimidine diphosphate + 4-Methyl-5-(2-phosphooxyethyl)thiazole <=> Diphosphate + Thiamin monophosphate (R03223, EC 2.5.1.3). Catalysed by thiamine-phosphate pyrophosphorylase: thiE.

Reaction sequence 71 (genes listed for only part of it)
Step 1: L-Arginine <=> Agmatine. L-Arginine <=> Agmatine + CO2 (R00566, EC 4.1.1.19). Catalysed by arginine decarboxylase: adiA (QS795_001430); arginine decarboxylase: speA (QS795_012540).
Step 2: Agmatine <=> Putrescine. Agmatine + H2O <=> Putrescine + Urea (R01157, EC 3.5.3.11). Catalysed by agmatinase: speB (QS795_012500).
Step 3: New starting compound: S-Adenosyl-L-methionine <=> S-Adenosylmethioninamine. Reaction R00178.
Step 4: S-Adenosylmethioninamine + Putrescine <=> Spermidine. Reaction R01920.

Reaction sequence 72
Step 1: Starch <=> D-Glucose 1-phosphate. Starch + Orthophosphate <=> Amylose + D-Glucose 1-phosphate (R02111, EC 2.4.1.1). Catalysed by glycogen phosphorylase: glgP (QS795_015455); glycogen debranching enzyme: glgX (QS795_015440).
Step 2: D-Glucose 1-phosphate <=> D-Glucose 6-phosphate (R08639, EC 5.4.2.2). Catalysed by phosphoglucomutase: pgm (QS795_005490).

Reaction sequence 73 (genes listed for only part of it)
Step 1: GMP <=> Guanosine. GMP + H2O <=> Guanosine + Orthophosphate (R01227, EC 3.1.3.5). Catalysed by 5'/3'-nucleotidase: surE; 5'-nucleotidase / UDP-sugar diphosphatase: ushA.
Step 2: Guanosine <=> Guanine. Guanosine + Orthophosphate <=> Guanine + alpha-D-Ribose 1-phosphate (R02147, EC 2.4.2.1). Catalysed by purine-nucleoside phosphorylase: deoD; purine-nucleoside/S-methyl-5'-thioadenosine phosphorylase / adenosine deaminase: yfiH.
Step 3: Guanine <=> Xanthine. Reaction R01676.
Step 4: Xanthine <=> Urate. Reaction R02103 or R02107.

Reaction sequence 74 (genes listed for only part of it)
Step 1: Sedoheptulose 7-phosphate <=> D-glycero-alpha-D-manno-Heptose 7-phosphate (R09769, EC 5.3.1.28). Catalysed by D-sedoheptulose 7-phosphate isomerase: lpcA.
Step 2: D-glycero-alpha-D-manno-Heptose 7-phosphate <=> D-glycero-alpha-D-manno-Heptose 1,7-bisphosphate. Reaction R09770.
Step 3: D-glycero-alpha-D-manno-Heptose 1,7-bisphosphate <=> D-glycero-alpha-D-manno-Heptose 1-phosphate. D-glycero-alpha-D-manno-Heptose 1,7-bisphosphate + H2O <=> D-glycero-alpha-D-manno-Heptose 1-phosphate + Orthophosphate (R09771, EC 3.1.3.83). Catalysed by D-glycero-D-manno-heptose 1,7-bisphosphate phosphatase: gmhB.
Step 4: D-glycero-alpha-D-manno-Heptose 1-phosphate <=> GDP-D-glycero-alpha-D-manno-heptose. Reaction R09772.

Further reactions
- Acetyl-CoA <=> Malonyl-CoA. ATP + Acetyl-CoA + HCO3- <=> ADP + Orthophosphate + Malonyl-CoA (R00742, EC 6.4.1.2). Catalysed by acetyl-CoA carboxylase, biotin carboxylase subunit: accC (QS795_014645); acetyl-CoA carboxylase carboxyl transferase subunit beta: accD (QS795_010750); acetyl-CoA carboxylase biotin carboxyl carrier protein: accB (QS795_014640).
- 3-Oxopropanoate <=> 3-Hydroxypropanoate. 3-Hydroxypropanoate + NADP+ <=> 3-Oxopropanoate + NADPH + H+ (R09289, EC 1.1.1.-). Catalysed by 3-hydroxy acid dehydrogenase / malonic semialdehyde reductase: ydfG (QS795_008545).
- 3-Hydroxypropionyl-CoA <=> Propenoyl-CoA. 3-Hydroxypropionyl-CoA <=> Propenoyl-CoA + H2O (R03045, EC 4.2.1.17). Catalysed by 3-hydroxyacyl-CoA dehydrogenase / enoyl-CoA hydratase / 3-hydroxybutyryl-CoA epimerase: fadJ; 3-hydroxyacyl-CoA dehydrogenase / enoyl-CoA hydratase / 3-hydroxybutyryl-CoA epimerase / enoyl-CoA isomerase: fadB.
- Malonyl-CoA + Acyl-carrier protein <=> Malonyl-[acyl-carrier protein]. Malonyl-CoA + Acyl-carrier protein <=> CoA + Malonyl-[acyl-carrier protein] (R01626, EC 2.3.1.39). Catalysed by [acyl-carrier-protein] S-malonyltransferase: fabD (QS795_010035).
- Acetaldehyde <=> Acetyl-CoA. Acetaldehyde + CoA + NAD+ <=> Acetyl-CoA + NADH + H+ (R00228, EC 1.2.1.10). Catalysed by acetaldehyde dehydrogenase / alcohol dehydrogenase: adhE (QS795_008890).
- 3-Oxo-OPC8-CoA <=> OPC6-CoA. OPC6-CoA + Acetyl-CoA <=> CoA + 3-Oxo-OPC8-CoA (R07891, EC 2.3.1.16). Catalysed by acetyl-CoA acyltransferase: fadA, fadI.
- 3-Oxo-OPC6-CoA <=> OPC4-CoA. OPC4-CoA + Acetyl-CoA <=> CoA + 3-Oxo-OPC6-CoA (R07895, EC 2.3.1.16). Catalysed by acetyl-CoA acyltransferase: fadA, fadI.
- 3-Oxo-OPC4-CoA <=> (+)-7-Isojasmonic acid CoA. (+)-7-Isojasmonic acid CoA + Acetyl-CoA <=> CoA + 3-Oxo-OPC4-CoA (R07899, EC 2.3.1.16). Catalysed by acetyl-CoA acyltransferase: fadA, fadI.
- 2-Oxoglutarate <=> L-Glutamate. L-Glutamate + NADP+ + H2O <=> 2-Oxoglutarate + Ammonia + NADPH + H+ (R00248, EC 1.4.1.4). Catalysed by glutamate dehydrogenase (NADP+): gdhA (QS795_000450).
- D-Erythrose 4-phosphate + Glycerone phosphate <=> Sedoheptulose 1,7-bisphosphate. Sedoheptulose 1,7-bisphosphate <=> Glycerone phosphate + D-Erythrose 4-phosphate (R01829, EC 4.1.2.13). Catalysed by fructose-bisphosphate aldolase, class II: fbaA.
- 5'-Methylthioadenosine <=> 5-Methylthio-D-ribose. 5'-Methylthioadenosine + H2O <=> Adenine + 5-Methylthio-D-ribose (R01401, EC 3.2.2.9). Catalysed by adenosylhomocysteine nucleosidase: mtnN.
- 5'-Methylthioadenosine <=> S-Methyl-5-thio-D-ribose 1-phosphate. 5'-Methylthioadenosine + Orthophosphate <=> Adenine + S-Methyl-5-thio-D-ribose 1-phosphate (R01402, EC 2.4.2.28). Catalysed by purine-nucleoside/S-methyl-5'-thioadenosine phosphorylase / adenosine deaminase: yfiH.
- L-Lysine <=> D-Lysine (R00460, EC 5.1.1.10). Catalysed by amino-acid racemase: alr (QS795_009190).
- Hydroxypyruvate <=> D-Glycerate. D-Glycerate + NAD+ <=> Hydroxypyruvate + NADH + H+ (R01388, EC 1.1.1.81). Catalysed by glyoxylate/hydroxypyruvate reductase: ghrA (QS795_007615).
- Hydroxypyruvate <=> D-Glycerate. D-Glycerate + NADP+ <=> Hydroxypyruvate + NADPH + H+ (R01392, EC 1.1.1.79, 1.1.1.81). Catalysed by glyoxylate/hydroxypyruvate reductase: ghrA.
- Uridine <=> alpha-D-Ribose 1-phosphate. Uridine + Orthophosphate <=> Uracil + alpha-D-Ribose 1-phosphate (R01876, EC 2.4.2.3). Catalysed by uridine phosphorylase: udp (QS795_002405).
- Cob(II)yrinate a,c diamide <=> Adenosyl cobyrinate a,c diamide. 2 ATP + 2 Cob(II)yrinate a,c diamide + [Reduced NADPH---hemoprotein reductase] <=> 2 Triphosphate + 2 Adenosyl cobyrinate a,c diamide + [Oxidized NADPH---hemoprotein reductase] (R12184, EC 2.5.1.17). Catalysed by cob(I)alamin adenosyltransferase: cobO (QS795_008750).
- 5-Carboxy-2-pentenoyl-CoA <=> (3S)-3-Hydroxyadipyl-CoA. 5-Carboxy-2-pentenoyl-CoA + H2O <=> (3S)-3-Hydroxyadipyl-CoA (R06942, EC 4.2.1.17). Catalysed by 3-hydroxyacyl-CoA dehydrogenase / enoyl-CoA hydratase / 3-hydroxybutyryl-CoA epimerase: fadJ; 3-hydroxyacyl-CoA dehydrogenase / enoyl-CoA hydratase / 3-hydroxybutyryl-CoA epimerase / enoyl-CoA isomerase: fadB.
- (3S)-3-Hydroxyadipyl-CoA <=> 3-Oxoadipyl-CoA. (3S)-3-Hydroxyadipyl-CoA + NAD+ <=> 3-Oxoadipyl-CoA + NADH + H+ (R06941, EC 1.1.1.35). Catalysed by 3-hydroxyacyl-CoA dehydrogenase / enoyl-CoA hydratase / 3-hydroxybutyryl-CoA epimerase: fadJ; 3-hydroxyacyl-CoA dehydrogenase / enoyl-CoA hydratase / 3-hydroxybutyryl-CoA epimerase / enoyl-CoA isomerase: fadB.
- 3-Oxoadipyl-CoA <=> Succinyl-CoA. Succinyl-CoA + Acetyl-CoA <=> CoA + 3-Oxoadipyl-CoA (R00829, EC 2.3.1.16). Catalysed by acetyl-CoA acyltransferase: fadA, fadI.
- 3,4-Dihydroxy-L-phenylalanine <=> 4,5-seco-Dopa. 3,4-Dihydroxy-L-phenylalanine + Oxygen <=> 4,5-seco-Dopa (R08836, EC 1.13.11.-). Catalysed by 4,5-DOPA dioxygenase extradiol: ygiD (QS795_014025).
- Coproporphyrin III <=> Fe-coproporphyrin III. Fe-coproporphyrin III + 2 H+ <=> Coproporphyrin III + Fe2+ (R11329, EC 4.99.1.9). Catalysed by protoporphyrin/coproporphyrin ferrochelatase: hemH.
- D-Fructose 6-phosphate <=> D-Mannose 6-phosphate. D-Mannose 6-phosphate <=> D-Fructose 6-phosphate (R00772, EC 5.3.1.8). Catalysed by mannose-6-phosphate isomerase: manA (QS795_008590).
- Pyruvate <=> L-Alanine. L-Alanine + 2-Oxoglutarate <=> Pyruvate + L-Glutamate (R00258, EC 2.6.1.2). Catalysed by alanine-synthesizing transaminase: QS795_010665.
- N-Acetyl-L-citrulline <=> L-Citrulline. N-Acetyl-L-citrulline + H2O <=> Acetate + L-Citrulline (R09107, EC 3.5.1.16). Catalysed by acetylornithine deacetylase: argE.
- Indoleglycerol phosphate <=> Indole. Indoleglycerol phosphate <=> Indole + D-Glyceraldehyde 3-phosphate (R02340, EC 4.2.1.20). Catalysed by tryptophan synthase alpha chain: trpA (QS795_008795).
- Acetate <=> Acetyl-CoA. ATP + Acetate + CoA <=> AMP + Diphosphate + Acetyl-CoA (R00235, EC 6.2.1.1). Catalysed by acetyl-CoA synthetase: acs (QS795_000310).
- CO2 <=> Formate. CO2 + Hydrogen <=> Formate (R12754, EC 1.17.98.5). Catalysed by formate dehydrogenase (hydrogenase) / hydrogen-dependent carbon dioxide reductase: fdhF (QS795_015510).
- 5,10-Methylenetetrahydrofolate <=> 5-Methyltetrahydrofolate. 5-Methyltetrahydrofolate + NAD+ <=> 5,10-Methylenetetrahydrofolate + NADH + H+ (R07168, EC 1.5.1.54). Catalysed by methylenetetrahydrofolate reductase (NADH): metF (QS795_016840).
- Thiamin monophosphate <=> Thiamine. Thiamin monophosphate + H2O <=> Thiamine + Orthophosphate (R02135, EC 3.1.3.1, 3.1.3.100). Catalysed by alkaline phosphatase: phoA; ribosome biogenesis GTPase / thiamine phosphate phosphatase: rsgA (QS795_016140).
- L-Threonine <=> 2-Oxobutanoate. L-Threonine <=> 2-Oxobutanoate + Ammonia (R00996, EC 4.3.1.19). Catalysed by threonine dehydratase: ilvA (QS795_016415).
- 7,8-Dihydroneopterin 3'-triphosphate <=> 6-Pyruvoyltetrahydropterin. 7,8-Dihydroneopterin 3'-triphosphate <=> 6-Pyruvoyltetrahydropterin + Triphosphate (R04286, EC 4.2.3.12). Catalysed by 6-pyruvoyltetrahydropterin/6-carboxytetrahydropterin synthase: queD.
- N-(5-Phospho-D-ribosyl)anthranilate <=> 1-(2-Carboxyphenylamino)-1-deoxy-D-ribulose 5-phosphate (R03509, EC 5.3.1.24). Catalysed by indole-3-glycerol phosphate synthase / phosphoribosylanthranilate isomerase: trpCF (QS795_008785).
- 1-(2-Carboxyphenylamino)-1-deoxy-D-ribulose 5-phosphate <=> Indoleglycerol phosphate. 1-(2-Carboxyphenylamino)-1-deoxy-D-ribulose 5-phosphate <=> Indoleglycerol phosphate + CO2 + H2O (R03508, EC 4.1.1.48). Catalysed by indole-3-glycerol phosphate synthase / phosphoribosylanthranilate isomerase: trpCF.
- Indoleglycerol phosphate <=> L-Tryptophan. L-Serine + Indoleglycerol phosphate <=> L-Tryptophan + D-Glyceraldehyde 3-phosphate + H2O (R02722, EC 4.2.1.20). Catalysed by tryptophan synthase alpha chain: trpA.
- (2R)-3-Sulfolactate <=> 3-Sulfopyruvate. (2R)-3-Sulfolactate + NAD+ <=> 3-Sulfopyruvate + NADH + H+ (R07136, EC 1.1.1.37). Catalysed by malate dehydrogenase: mdh.
- O-Phospho-L-homoserine <=> L-Threonine. O-Phospho-L-homoserine + H2O <=> L-Threonine + Orthophosphate (R01466, EC 4.2.3.1). Catalysed by threonine synthase: thrC (QS795_002830).
- Reduced FMN <=> FMN. Reduced FMN + NAD+ <=> FMN + NADH + H+ (R05705, EC 1.5.1.36, 1.5.1.41). Catalysed by flavin reductase (NADH): hpaC (QS795_003515); NAD(P)H-flavin reductase: fre (QS795_002470).
- L-Serine <=> Pyruvate. L-Serine <=> Pyruvate + Ammonia (R00220, EC 4.3.1.19). Catalysed by threonine dehydratase: ilvA.
- 8-Amino-7-(carboxyamino)nonanoate <=> Dethiobiotin. 8-Amino-7-(carboxyamino)nonanoate + ATP <=> Dethiobiotin + ADP + Orthophosphate (R12934, EC 6.3.3.3). Catalysed by dethiobiotin synthetase: bioD.
- Decaprenol phosphate + UDP-N-acetyl-D-glucosamine <=> GlcNAc-pyrophosphoryldecaprenol. UDP-N-acetyl-D-glucosamine + Decaprenol phosphate <=> UMP + GlcNAc-pyrophosphoryldecaprenol (R12075, EC 2.7.8.35). Catalysed by UDP-GlcNAc:undecaprenyl-phosphate/decaprenyl-phosphate GlcNAc-1-phosphate transferase: wecA (QS795_016375).
- 1D-myo-Inositol 3-phosphate <=> myo-Inositol. 1D-myo-Inositol 3-phosphate + H2O <=> myo-Inositol + Orthophosphate (R01187, EC 3.1.3.25). Catalysed by myo-inositol-1(or 4)-monophosphatase: suhB (QS795_011510).
- 6-Phospho-D-gluconate <=> 2-Dehydro-3-deoxy-6-phospho-D-gluconate. 6-Phospho-D-gluconate <=> 2-Dehydro-3-deoxy-6-phospho-D-gluconate + H2O (R02036, EC 4.2.1.12). Catalysed by phosphogluconate dehydratase: edd (QS795_001730).
- (S)-Malate <=> Pyruvate + CO2. (S)-Malate + NADP+ <=> Pyruvate + CO2 + NADPH + H+ (R00216, EC 1.1.1.40). Catalysed by malate dehydrogenase (oxaloacetate-decarboxylating)(NADP+): maeB (QS795_009500).
- UDP-alpha-D-galactose <=> UDP-glucose. UDP-glucose <=> UDP-alpha-D-galactose (R00291, EC 5.1.3.2). Catalysed by UDP-glucose 4-epimerase: galE (QS795_017080).
- sn-Glycerol 3-phosphate <=> 1-Acyl-sn-glycerol 3-phosphate. sn-Glycerol 3-phosphate + Acyl-CoA <=> 1-Acyl-sn-glycerol 3-phosphate + CoA (R00851, EC 2.3.1.15). Catalysed by glycerol-3-phosphate O-acyltransferase: plsB (QS795_001795).
- (S)-1-Pyrroline-5-carboxylate <=> L-Proline. L-Proline + NAD+ <=> (S)-1-Pyrroline-5-carboxylate + NADH + H+ (R01248, EC 1.5.1.2). Catalysed by pyrroline-5-carboxylate reductase: proC.
- 1,6-Anhydro-N-acetyl-beta-muramate <=> N-Acetylmuramic acid 6-phosphate. ATP + 1,6-Anhydro-N-acetyl-beta-muramate + H2O <=> ADP + N-Acetylmuramic acid 6-phosphate (R12755, EC 2.7.1.170). Catalysed by anhydro-N-acetylmuramic acid kinase: anmK (QS795_007165).
- Prephenate <=> 3-(4-Hydroxyphenyl)pyruvate. Prephenate + NAD+ <=> 3-(4-Hydroxyphenyl)pyruvate + CO2 + NADH + H+ (R01728, EC 1.3.1.12). Catalysed by chorismate mutase / prephenate dehydrogenase: tyrA.
- alpha-D-Glucose 6-phosphate <=> D-Glucose 1-phosphate. D-Glucose 1-phosphate <=> alpha-D-Glucose 6-phosphate (R00959, EC 5.4.2.2). Catalysed by phosphoglucomutase: pgm.
- L-Ornithine <=> D-Ornithine (R00672, EC 5.1.1.10). Catalysed by amino-acid racemase: alr.
- L-Arogenate <=> L-Phenylalanine. L-Arogenate <=> L-Phenylalanine + H2O + CO2 (R00691, EC 4.2.1.51). Catalysed by chorismate mutase / prephenate dehydratase: pheA.
- N-Acetyl-D-glucosamine <=> N-Acetyl-D-glucosamine 6-phosphate. ATP + N-Acetyl-D-glucosamine <=> ADP + N-Acetyl-D-glucosamine 6-phosphate (R01201, EC 2.7.1.59). Catalysed by N-acetylglucosamine kinase: nagK (QS795_000050).
- UDP-N-acetyl-alpha-D-glucosamine <=> UDP-N-acetyl-D-mannosamine (R00420, EC 5.1.3.14). Catalysed by UDP-N-acetylglucosamine 2-epimerase (non-hydrolysing): wecB (QS795_016365).
- Ubiquinone + NADH + H+ => Ubiquinol + NAD+. Ubiquinone + NADH + H+ + 4 H+ <=> Ubiquinol + NAD+ + 4 H+ (R11945, EC 7.1.1.2). Catalysed by NADH-quinone oxidoreductase subunit E: nuoE (QS795_010640); NADH-quinone oxidoreductase subunit F: nuoF (QS795_010635); NADH-quinone oxidoreductase subunit G: nuoG (QS795_010630); NADH-quinone oxidoreductase subunit H: nuoH (QS795_010625); NADH-quinone oxidoreductase subunit I: nuoI (QS795_010620); NADH-quinone oxidoreductase subunit J: nuoJ (QS795_010615); NADH-quinone oxidoreductase subunit K: nuoK (QS795_010610); NADH-quinone oxidoreductase subunit L: nuoL (QS795_010605); NADH-quinone oxidoreductase subunit M: nuoM (QS795_010600); NADH-quinone oxidoreductase subunit N: nuoN (QS795_010595); NADH-quinone oxidoreductase subunit C/D: nuoC (QS795_010645).
- D-Ribose 5-phosphate <=> 5-Phospho-alpha-D-ribose 1-diphosphate. ATP + D-Ribose 5-phosphate <=> AMP + 5-Phospho-alpha-D-ribose 1-diphosphate (R01049, EC 2.7.6.1). Catalysed by ribose-phosphate pyrophosphokinase: prs (QS795_007505).
- 2-Oxoadipate <=> Glutaryl-CoA. 2-Oxoadipate + CoA + NAD+ <=> Glutaryl-CoA + CO2 + NADH + H+ (R01933, EC 1.2.1.-). Catalysed by dihydrolipoyl dehydrogenase: lpdA; 2-oxoglutarate dehydrogenase E2 component (dihydrolipoamide succinyltransferase): odhB.
- Malonyl-[acyl-carrier protein] + Hexadecanoyl-[acp] <=> 3-Oxostearoyl-[acp]. Hexadecanoyl-[acp] + Malonyl-[acyl-carrier protein] <=> 3-Oxostearoyl-[acp] + Acyl-carrier protein + CO2 (R07762, EC 2.3.1.179, 2.3.1.41). Catalysed by 3-oxoacyl-[acyl-carrier-protein] synthase I: QS795_000625; 3-oxoacyl-[acyl-carrier-protein] synthase II: fabF.
- (3R)-3-Hydroxyoctadecanoyl-[acyl-carrier protein] <=> (2E)-Octadecenoyl-[acp]. (3R)-3-Hydroxyoctadecanoyl-[acyl-carrier protein] <=> (2E)-Octadecenoyl-[acp] + H2O (R07764, EC 2.3.1.-, 4.2.1.-). Catalysed by 3-hydroxyacyl-[acyl-carrier-protein] dehydratase: fabZ.
- Octanoic acid <=> [Lipoyl-carrier protein E2]-N6-octanoyl-L-lysine. ATP + Octanoic acid + Lipoyl-carrier protein E2 <=> [Lipoyl-carrier protein E2]-N6-octanoyl-L-lysine + AMP + Diphosphate (R12429, EC 6.3.1.20). Catalysed by lipoate---protein ligase: QS795_006985.
- CoA <=> Acyl-carrier protein. CoA + Apo-[acyl-carrier protein] <=> Adenosine 3',5'-bisphosphate + Acyl-carrier protein (R01625, EC 2.7.8.7, 2.7.8.-). Catalysed by holo-[acyl-carrier protein] synthase: acpS (QS795_011630); 4'-phosphopantetheinyl transferase: QS795_000645.
- Pantetheine 4'-phosphate <=> Dephospho-CoA. Dephospho-CoA + H2O <=> Pantetheine 4'-phosphate + AMP (R03036, EC 3.6.1.9). Catalysed by nucleoside triphosphate diphosphatase: mazG (QS795_013110).
- (S)-3-Hydroxybutanoyl-CoA <=> (R)-3-Hydroxybutanoyl-CoA (R03276, EC 5.1.2.3). Catalysed by 3-hydroxyacyl-CoA dehydrogenase / enoyl-CoA hydratase / 3-hydroxybutyryl-CoA epimerase: fadJ; 3-hydroxyacyl-CoA dehydrogenase / enoyl-CoA hydratase / 3-hydroxybutyryl-CoA epimerase / enoyl-CoA isomerase: fadB.
- Propanoyl-CoA <=> Propanoyl phosphate. Propanoyl-CoA + Orthophosphate <=> Propanoyl phosphate + CoA (R00921, EC 2.3.1.8). Catalysed by phosphate acetyltransferase: pta.
- Propanoyl-CoA <=> 2-Methylacetoacetyl-CoA. Propanoyl-CoA + Acetyl-CoA <=> CoA + 2-Methylacetoacetyl-CoA (R00927, EC 2.3.1.16). Catalysed by acetyl-CoA acyltransferase: fadA, fadI.
- Fumarate <=> L-Aspartate. L-Aspartate <=> Fumarate + Ammonia (R00490, EC 4.3.1.1). Catalysed by aspartate ammonia-lyase: aspA (QS795_015010).

The pathway described above: Metabolic pathways - Providencia zhijiangensis
KEGG pathway pzj01100
